Proline Metabolism (SMP0385870)

Organism: Tatumella ptyseos ATCC 33301
Category: Metabolite Pathway / Metabolic
Propagated by homology from SMP0000815

Summary
The creation of L-proline in E. coli starts with L-glutamic acid being phosphorylated through an ATP driven glutamate 5-kinase resulting in a L-glutamic acid 5-phosphate. This compound is then reduced through an NADPH driven gamma glutamyl phosphate reductase resulting in the release of a phosphate, an NADP and a L-glutamic gamma-semialdehyde. L-glutamic gamma-semialdehyde is dehydrated spontaneously, resulting in a release of water,hydrogen ion and 1-Pyrroline-5-carboxylic acid. The latter compound is reduced by an NADPH driven pyrroline-5-carboxylate reductase which is then reduced to L-proline. L-proline works as a repressor of the pyrroline-5-carboxylate reductase enzyme and glutamate 5-kinase. Three genetic loci, proA, proB and proC control the biosynthesis of L-proline in E. coli.The pathway begins with a reaction that is catalyzed by γ-glutamyl kinase, which is encoded by proB. Next, NADPH-dependent reduction of γ-glutamyl phosphate to glutamate-5-semialdehyde, occurs through catalyzation by glutamate-5-semialdehyde dehydrogenase, encoded by proA. Following this, both enzymes join together in a multimeric bi-functional enzyme complex called γ-glutamyl kinase-GP-reductase multienzyme complex. This formation is thought to protect the highly labile glutamyl phosphate from the antagonistic nucleophilic and aqueous environment found in the cell. Finally, NADPH-dependent pyrroline-5-carboxylate reductase encoded by proC catalyzes the reduction of pyrroline 5-carboxylate into L-proline. Proline is metabolized in E. coli by returning to the form of L-glutamate, which is then degraded to α-ketoglutarate,which serves as an intermediary of the TCA cycle. Interestingly enough, L-glutamate, the obligate intermediate of the proline degradation pathway, is not able to serve as an outright source of carbon and energy for E. coli, because the rate at which glutamate transport supplies exogenous glutamate is not adequate. The process by which proline is turned into L-glutamate starts with L-proline interacting with ubiquinone through a bifunctional protein putA resulting in an ubiquinol, a hydrogen ion and a 1-pyrroline-5-carboxylic acid. The latter compound is then hydrated spontaneously resulting in a L-glutamic gamma-semialdehyde. This compound is then processed by interacting with water through an NAD driven bifunctional protein putA resulting in a hydrogen ion, NADH and L-glutamic acid.